Branched-Chain Amino Acid Biosynthesis|Leucine Biosynthesis in an organism or community that the file does not name
Subsystem of AAA027L17Balanced (celawson87/reverseEcology), a genome-scale metabolic model of an organism or community that the file does not name. It holds 4 reactions and 4 genes.

reaction | equation | compartment | EC | gene rule | PMID
3-Carboxy-3-hydroxy-4-methylpentanoate 3-methyl-2-oxobutanoate-lyase | CoA + H+ + 2-Isopropylmalate → H2O + 3-Methyl-2-oxobutanoate + Acetyl-CoA | cytoplasm | 2.3.3.13, 4.1.3.12 | AAA027L17_AnnotatedGenome.CDS.1211 | -
3-Isopropylmalate:NAD+ oxidoreductase | NAD + 3-Isopropylmalate ⇌ H+ + NADH + 2-isopropyl-3-oxosuccinate | cytoplasm | 1.1.1.85 | AAA027L17_AnnotatedGenome.CDS.1226 | -
2-Isopropylmalate hydro-lyase | 2-Isopropylmalate ⇌ H2O + 2-Isopropylmaleate | cytoplasm | 4.2.1.33 | AAA027L17_AnnotatedGenome.CDS.1216 or AAA027L17_AnnotatedGenome.CDS.1217 | -
3-Isopropylmalate hydro-lyase | 3-Isopropylmalate ⇌ H2O + 2-Isopropylmaleate | cytoplasm | 4.2.1.33 | AAA027L17_AnnotatedGenome.CDS.1217 and AAA027L17_AnnotatedGenome.CDS.1216 | -